Vitamins and Cofactor Biosynthesis in an organism or community that the file does not name
Subsystem of SRR9222442.asm1 (Gibbons-Lab/2021_microbiome_course_data), a genome-scale metabolic model of an organism or community that the file does not name. It holds 7 reactions and 4 genes.
The model file names no subsystems; reactions are grouped by the subsystem or pathway that their identifiers have in BiGG, VMH, KEGG or MetaCyc, so a group may be only a fragment of its pathway.

1. Adenosylcobinamide-phosphate synthase, EC 6.3.1.10
   Adenosyl-cobyric acid + 1-Aminopropan-2-ol + ATP => Adenosyl cobinamide + ADP + H+ + Phosphate  (cytosol)
   Genes: k141_645_263
   KEGG R07302; MetaNetX MNXR95438

2. Adenosylcobinamide-phosphate synthase, EC 6.3.1.10
   Adenosyl-cobyric acid + D-1-Aminopropan-2-ol O-phosphate + ATP => Adenosyl cobinamide phosphate + ADP + H+ + Phosphate  (cytosol)
   Genes: k141_645_263
   Rhea 21896, 21897; KEGG R06529; MetaNetX MNXR95439

3. Hydroxymethylpyrimidine kinase (CTP)
   4-Amino-5-hydroxymethyl-2-methylpyrimidine + CTP => 4-Amino-2-methyl-5-phosphomethylpyrimidine + CDP + H+  (cytosol)
   Genes: k141_645_133
   MetaNetX MNXR143165

4. Hydroxymethylpyrimidine kinase (UTP)
   4-Amino-5-hydroxymethyl-2-methylpyrimidine + UTP => 4-Amino-2-methyl-5-phosphomethylpyrimidine + H+ + UDP  (cytosol)
   Genes: k141_645_133
   MetaNetX MNXR143166

5. Hydroxymethylpyrimidine kinase (GTP)
   4-Amino-5-hydroxymethyl-2-methylpyrimidine + GTP => 4-Amino-2-methyl-5-phosphomethylpyrimidine + GDP + H+  (cytosol)
   Genes: k141_645_133
   MetaNetX MNXR143167

6. Phosphopantothenate-cysteine ligase, EC 6.3.2.5
   D-4'-Phosphopantothenate + CTP + L-Cysteine => N-((R)-4-Phosphopantothenoyl)-L-cysteine + CDP + H+ + Phosphate  (cytosol)
   Genes: k141_111_100
   MetaNetX MNXR103118

7. Protoporphyrinogen oxidase (anaerobic, menaquinone)
   3 Menaquinone 8 + Protoporphyrinogen IX => 3 Menaquinol 8 + Protoporphyrin  (cytosol)
   Genes: k141_85_60
   Rhea 30575, 30576; MetaNetX MNXR103129